adenine and adenosine salvage I in an organism or community that the file does not name
Subsystem of filtered-Reactions.tbl (DriesClose/Validation-PaRMMoSaHN), a genome-scale metabolic model of an organism or community that the file does not name. It holds 15 reactions and 5 genes.

1. Adenosine:phosphate alpha-D-ribosyltransferase (rxn01138_c0), EC 2.4.2.1
   Phosphate + Adenosine ⇌ Adenine + Ribose 1-phosphate  (cytosol)
   Genes: NOEMGP_01400

2. AMP:diphosphate phospho-D-ribosyltransferase (rxn00139_c0), EC 2.4.2.8
   PRPP + Adenine → H+ + AMP + PPi  (cytosol)
   Genes: NOEMGP_12715 or NOEMGP_18000

3. Deoxyadenosine:orthophosphate ribosyltransferase (rxn01859_c0), EC 2.4.2.1
   Phosphate + Deoxyadenosine ⇌ Adenine + deoxyribose-1-phosphate  (cytosol)
   Genes: NOEMGP_01400

4. Deoxyguanosine:orthophosphate ribosyltransferase (rxn01446_c0), EC 2.4.2.2, 2.4.2.4
   Phosphate + Deoxyguanosine ⇌ Guanine + deoxyribose-1-phosphate  (cytosol)
   Genes: NOEMGP_01400 or NOEMGP_05580

5. GMP:diphosphate 5-phospho-alpha-D-ribosyltransferase (rxn00915_c0), EC 2.4.2.22
   PRPP + Guanine → H+ + PPi + GMP  (cytosol)
   Genes: NOEMGP_08890 or NOEMGP_12715 or NOEMGP_18000

6. guanosine:phosphate alpha-D-ribosyltransferase (rxn01548_c0), EC 2.4.2.1
   Phosphate + Guanosine ⇌ Ribose 1-phosphate + Guanine  (cytosol)
   Genes: NOEMGP_01400

7. inosine:phosphate alpha-D-ribosyltransferase (rxn01358_c0), EC 2.4.2.1
   Phosphate + Inosine ⇌ Ribose 1-phosphate + HYXN  (cytosol)
   Genes: NOEMGP_01400

8. Deoxyinosine:orthophosphate ribosyltransferase (rxn01985_c0), EC 2.4.2.2, 2.4.2.4
   Phosphate + Deoxyinosine ⇌ HYXN + deoxyribose-1-phosphate  (cytosol)
   Genes: NOEMGP_01400 or NOEMGP_05580

9. deoxyuridine:orthophosphate 2-deoxy-D-ribosyltransferase (rxn01799_c0), EC 2.4.2.2, 2.4.2.4
   Phosphate + Deoxyuridine ⇌ Uracil + deoxyribose-1-phosphate  (cytosol)
   Genes: NOEMGP_01400 or NOEMGP_05580

10. purine-nucleoside:phosphate ribosyltransferase (rxn01684_c0), EC 2.4.2.1
   Phosphate + Nebularine ⇌ Ribose 1-phosphate + Purine  (cytosol)
   Genes: NOEMGP_01400

11. N-Ribosylnicotinamide:orthophosphate ribosyltransferase (rxn01646_c0), EC 2.4.2.1
   Phosphate + N-Ribosylnicotinamide → H+ + Ribose 1-phosphate + Nicotinamide  (cytosol)
   Genes: NOEMGP_01400

12. Nicotinate D-ribonucleoside:orthophosphate ribosyltransferase (rxn01647_c0), EC 2.4.2.1
   Phosphate + Nicotinate D-ribonucleoside → H+ + Ribose 1-phosphate + Niacin  (cytosol)
   Genes: NOEMGP_01400

13. Xanthosine:orthophosphate ribosyltransferase (rxn01649_c0), EC 2.4.2.1
   Phosphate + Xanthosine → Ribose 1-phosphate + XAN  (cytosol)
   Genes: NOEMGP_01400

14. 1-(5'-Phosphoribosyl)-5-amino-4-imidazolecarboxamide:pyrophosphate phosphoribosyltransferase (rxn03039_c0), EC 2.4.2.7
   PRPP + 5-Amino-4-imidazolecarboxyamide → H+ + PPi + AICAR  (cytosol)
   Genes: NOEMGP_18000

15. adenine phosphoribosyltransferase (rxn12778_c0), EC 2.4.2.7
   H+ + PPi + AICAR ⇌ PRPP + C04051  (cytosol)
   Genes: NOEMGP_18000